One subsystem of Lactobacillus_acidophilus_NCFM_SEED_model (Waschina/gapseqEval), a genome-scale metabolic model of Lactobacillus acidophilus NCFM: 3 reactions and 1 gene.
The model file names no subsystems; reactions are grouped by the subsystem or pathway that their identifiers have in BiGG, VMH, KEGG or MetaCyc, so a group may be only a fragment of its pathway.

reaction | equation | compartment | EC | gene rule | PMID
rxn07875 | H2O + NAD + Geranial ⇌ NADH + 2 H+ + Geranic acid | cytosol_0 | 1.2.1.-, 1.2.1.86 | fig|272621.13.peg.819 | -
rxn07876 | H2O + NAD + (R)-(+)-Citronellal ⇌ NADH + 2 H+ + Citronellate | cytosol_0 | 1.2.1.- | fig|272621.13.peg.819 | -
rxn07885 | H2O + NAD + (S)-(-)-Citronellal ⇌ NADH + 2 H+ + Citronellate | cytosol_0 | 1.2.1.- | fig|272621.13.peg.819 | -

Subsystem: Geraniol degradation